Pathway: Biosynthesis of amino acids - Usitatibacter palustris
KEGG pathway upl01230
Organism: Usitatibacter palustris (Prokaryotes > Bacteria > Betaproteobacteria > Usitatibacter)
Projected from a reference pathway through KEGG orthologs, so not all of it need apply to this organism.
Class: Pathway map

This map presents a modular architecture of the biosynthesis pathways of twenty amino acids, which may be viewed as consisting of the core part and its extensions. The core part is the KEGG module for conversion of three-carbon compounds from glyceraldehyde-3P to pyruvate, together with the pathways around serine and glycine. This KEGG module is the most conserved one in the KEGG MODULE database and is found in almost all the completely sequenced genomes. The extensions are the pathways containing the reaction modules RM001, RM033, RM032, and RM002 for biosynthesis of branched-chain amino acids (left) and basic amino acids (bottom), and the pathways for biosynthesis of histidine and aromatic amino acids (top right). It is interesting to note that the so-called essential amino acids that cannot be synthesized in human and other organisms generally appear in these extensions. Furthermore, the bottom extension of basic amino acids appears to be most divergent containing multiple pathways for lysine biosynthesis and multiple gene sets for arginine biosynthesis.

Valine/isoleucine biosynthesis, pyruvate => valine / 2-oxobutanoate => isoleucine (module M00019, complete in this genome)
1. Pyruvate => (S)-2-Acetolactate. (S)-2-Acetolactate + CO2 <=> 2 Pyruvate (R00226, EC 2.2.1.6). Catalysed by acetolactate synthase I/II/III large subunit: ilvI (DSM104440_01234), ilvG (DSM104440_02825); acetolactate synthase I/III small subunit: ilvH (DSM104440_01235).
2. (S)-2-Acetolactate <=> 3-Hydroxy-3-methyl-2-oxobutanoic acid (R05071, EC 1.1.1.86). Catalysed by ketol-acid reductoisomerase: ilvC (DSM104440_01236).
3. 3-Hydroxy-3-methyl-2-oxobutanoic acid => (R)-2,3-Dihydroxy-3-methylbutanoate. (R)-2,3-Dihydroxy-3-methylbutanoate + NADP+ <=> 3-Hydroxy-3-methyl-2-oxobutanoic acid + NADPH + H+ (R04440, EC 1.1.1.86). Catalysed by ketol-acid reductoisomerase: ilvC.
Alternative to steps 2-3: (S)-2-Acetolactate => (R)-2,3-Dihydroxy-3-methylbutanoate. (R)-2,3-Dihydroxy-3-methylbutanoate + NADP+ <=> (S)-2-Acetolactate + NADPH + H+ (R04439, EC 1.1.1.86). Catalysed by ketol-acid reductoisomerase: ilvC.
4. (R)-2,3-Dihydroxy-3-methylbutanoate => 3-Methyl-2-oxobutanoic acid. (R)-2,3-Dihydroxy-3-methylbutanoate <=> 3-Methyl-2-oxobutanoic acid + H2O (R04441, EC 4.2.1.9). Catalysed by dihydroxy-acid dehydratase: ilvD (DSM104440_00225).
5. 3-Methyl-2-oxobutanoic acid <=> L-Valine. L-Valine + 2-Oxoglutarate <=> 3-Methyl-2-oxobutanoic acid + L-Glutamate (R01214, EC 2.6.1.42). Catalysed by branched-chain amino acid aminotransferase: ilvE (DSM104440_02563).
6. New starting compound: 2-Oxobutanoate => (S)-2-Aceto-2-hydroxybutanoate. Pyruvate + 2-Oxobutanoate <=> (S)-2-Aceto-2-hydroxybutanoate + CO2 (R08648, EC 2.2.1.6). Catalysed by acetolactate synthase I/II/III large subunit: ilvI, ilvG; acetolactate synthase I/III small subunit: ilvH.
7. (S)-2-Aceto-2-hydroxybutanoate <=> (R)-3-Hydroxy-3-methyl-2-oxopentanoate (R05069, EC 1.1.1.86). Catalysed by ketol-acid reductoisomerase: ilvC.
8. (R)-3-Hydroxy-3-methyl-2-oxopentanoate => (R)-2,3-Dihydroxy-3-methylpentanoate. (R)-2,3-Dihydroxy-3-methylpentanoate + NADP+ <=> (R)-3-Hydroxy-3-methyl-2-oxopentanoate + NADPH + H+ (R05068, EC 1.1.1.86). Catalysed by ketol-acid reductoisomerase: ilvC.
9. (R)-2,3-Dihydroxy-3-methylpentanoate => (S)-3-Methyl-2-oxopentanoic acid. (R)-2,3-Dihydroxy-3-methylpentanoate <=> (S)-3-Methyl-2-oxopentanoic acid + H2O (R05070, EC 4.2.1.9). Catalysed by dihydroxy-acid dehydratase: ilvD.
10. (S)-3-Methyl-2-oxopentanoic acid <=> L-Isoleucine. L-Isoleucine + 2-Oxoglutarate <=> (S)-3-Methyl-2-oxopentanoic acid + L-Glutamate (R02199, EC 2.6.1.42). Catalysed by branched-chain amino acid aminotransferase: ilvE.

Lysine biosynthesis, succinyl-DAP pathway, aspartate => lysine (module M00016, complete in this genome)
1. L-Aspartate => 4-Phospho-L-aspartate. ATP + L-Aspartate <=> ADP + 4-Phospho-L-aspartate (R00480, EC 2.7.2.4). Catalysed by aspartate kinase: lysC (DSM104440_01095).
2. 4-Phospho-L-aspartate => L-Aspartate 4-semialdehyde. L-Aspartate 4-semialdehyde + Orthophosphate + NADP+ <=> 4-Phospho-L-aspartate + NADPH + H+ (R02291, EC 1.2.1.11). Catalysed by aspartate-semialdehyde dehydrogenase: asd (DSM104440_01484).
3. L-Aspartate 4-semialdehyde => (2S,4S)-4-Hydroxy-2,3,4,5-tetrahydrodipicolinate. L-Aspartate 4-semialdehyde + Pyruvate <=> (2S,4S)-4-Hydroxy-2,3,4,5-tetrahydrodipicolinate + H2O (R10147, EC 4.3.3.7). Catalysed by 4-hydroxy-tetrahydrodipicolinate synthase: araD (DSM104440_00826), dapA (DSM104440_01179).
4. (2S,4S)-4-Hydroxy-2,3,4,5-tetrahydrodipicolinate => 2,3,4,5-Tetrahydrodipicolinate. 2,3,4,5-Tetrahydrodipicolinate + NAD+ + H2O <=> (2S,4S)-4-Hydroxy-2,3,4,5-tetrahydrodipicolinate + NADH + H+ (R04198, EC 1.17.1.8). Catalysed by 4-hydroxy-tetrahydrodipicolinate reductase: dapB (DSM104440_02935). Alternatively: 2,3,4,5-Tetrahydrodipicolinate + NADP+ + H2O <=> (2S,4S)-4-Hydroxy-2,3,4,5-tetrahydrodipicolinate + NADPH + H+ (R04199, EC 1.17.1.8). Catalysed by 4-hydroxy-tetrahydrodipicolinate reductase: dapB.
5. 2,3,4,5-Tetrahydrodipicolinate => N-Succinyl-2-L-amino-6-oxoheptanedioate. Succinyl-CoA + 2,3,4,5-Tetrahydrodipicolinate + H2O <=> CoA + N-Succinyl-2-L-amino-6-oxoheptanedioate (R04365, EC 2.3.1.117). Catalysed by 2,3,4,5-tetrahydropyridine-2,6-dicarboxylate N-succinyltransferase: dapD (DSM104440_00920).
6. N-Succinyl-2-L-amino-6-oxoheptanedioate => N-Succinyl-LL-2,6-diaminoheptanedioate. N-Succinyl-LL-2,6-diaminoheptanedioate + 2-Oxoglutarate <=> N-Succinyl-2-L-amino-6-oxoheptanedioate + L-Glutamate (R04475, EC 2.6.1.17). Catalysed by acetylornithine/N-succinyldiaminopimelate aminotransferase: argD (DSM104440_03241); N-succinyldiaminopimelate aminotransferase: dapL (DSM104440_00921).
7. N-Succinyl-LL-2,6-diaminoheptanedioate => LL-2,6-Diaminoheptanedioate. N-Succinyl-LL-2,6-diaminoheptanedioate + H2O <=> Succinate + LL-2,6-Diaminoheptanedioate (R02734, EC 3.5.1.18). Catalysed by succinyl-diaminopimelate desuccinylase: dapE_1 (DSM104440_00916), dapE_3 (DSM104440_03278).
8. LL-2,6-Diaminoheptanedioate <=> meso-2,6-Diaminoheptanedioate (R02735, EC 5.1.1.7). Catalysed by diaminopimelate epimerase: dapF (DSM104440_03119).
9. meso-2,6-Diaminoheptanedioate => L-Lysine. meso-2,6-Diaminoheptanedioate <=> L-Lysine + CO2 (R00451, EC 4.1.1.20). Catalysed by diaminopimelate decarboxylase: lysA (DSM104440_03698).

Methionine biosynthesis, aspartate => homoserine => methionine (module M00017, complete in this genome)
1. L-Aspartate => 4-Phospho-L-aspartate. Reaction R00480 (lysC), as in step 1 of module M00016.
2. 4-Phospho-L-aspartate => L-Aspartate 4-semialdehyde. Reaction R02291 (asd), as in step 2 of module M00016.
3. L-Aspartate 4-semialdehyde => L-Homoserine. L-Homoserine + NAD+ <=> L-Aspartate 4-semialdehyde + NADH + H+ (R01773, EC 1.1.1.3). Catalysed by homoserine dehydrogenase: hom (DSM104440_02206). Alternatively: L-Homoserine + NADP+ <=> L-Aspartate 4-semialdehyde + NADPH + H+ (R01775, EC 1.1.1.3). Catalysed by homoserine dehydrogenase: hom.
4. L-Homoserine => O-Succinyl-L-homoserine. Succinyl-CoA + L-Homoserine <=> CoA + O-Succinyl-L-homoserine (R01777, EC 2.3.1.46). Catalysed by homoserine O-acetyltransferase/O-succinyltransferase: metXA_1 (DSM104440_02676), metXS (DSM104440_03661).
5. O-Succinyl-L-homoserine => L-Cystathionine. O-Succinyl-L-homoserine + L-Cysteine <=> L-Cystathionine + Succinate (R03260, EC 2.5.1.48). Catalysed by cystathionine gamma-synthase: metB (DSM104440_02076).
6. From the product of step 3: L-Homoserine => O-Phospho-L-homoserine. ATP + L-Homoserine <=> ADP + O-Phospho-L-homoserine (R01771, EC 2.7.1.39). Catalysed by homoserine kinase type II: thrB (DSM104440_00173).
7. O-Phospho-L-homoserine => L-Cystathionine. Reaction R13363. No gene is listed for this step.
8. L-Cystathionine => L-Homocysteine. L-Cystathionine + H2O <=> L-Homocysteine + Ammonia + Pyruvate (R01286, EC 4.4.1.13). Catalysed by cysteine-S-conjugate beta-lyase: metC (DSM104440_00261).
9. L-Homocysteine => L-Methionine. 5-Methyltetrahydrofolate + L-Homocysteine <=> Tetrahydrofolate + L-Methionine (R00946, EC 2.1.1.13). Catalysed by 5-methyltetrahydrofolate--homocysteine methyltransferase: metH (DSM104440_03392). Alternatively: 5-Methyltetrahydropteroyltri-L-glutamate + L-Homocysteine <=> Tetrahydropteroyltri-L-glutamate + L-Methionine (R04405, EC 2.1.1.14). Catalysed by 5-methyltetrahydropteroyltriglutamate--homocysteine methyltransferase: metE (DSM104440_02696).

Histidine biosynthesis, PRPP => histidine (module M00026, complete in this genome)
1. 5-Phospho-alpha-D-ribose 1-diphosphate => 1-(5-Phospho-D-ribosyl)-ATP. 1-(5-Phospho-D-ribosyl)-ATP + Diphosphate <=> ATP + 5-Phospho-alpha-D-ribose 1-diphosphate (R01071, EC 2.4.2.17). Catalysed by ATP phosphoribosyltransferase: hisG (DSM104440_03213); ATP phosphoribosyltransferase regulatory subunit: hisZ (DSM104440_02519).
2. 1-(5-Phospho-D-ribosyl)-ATP => Phosphoribosyl-AMP. 1-(5-Phospho-D-ribosyl)-ATP + H2O <=> Phosphoribosyl-AMP + Diphosphate (R04035, EC 3.6.1.31). Catalysed by phosphoribosyl-ATP pyrophosphohydrolase: hisE (DSM104440_03205).
3. Phosphoribosyl-AMP => 5-(5-Phospho-D-ribosylaminoformimino)-1-(5-phosphoribosyl)-imidazole-4-carboxamide. Phosphoribosyl-AMP + H2O <=> 5-(5-Phospho-D-ribosylaminoformimino)-1-(5-phosphoribosyl)-imidazole-4-carboxamide (R04037, EC 3.5.4.19). Catalysed by phosphoribosyl-AMP cyclohydrolase: hisI (DSM104440_03206).
4. 5-(5-Phospho-D-ribosylaminoformimino)-1-(5-phosphoribosyl)-imidazole-4-carboxamide <=> N-(5'-Phospho-D-1'-ribulosylformimino)-5-amino-1-(5''-phospho-D-ribosyl)-4-imidazolecarboxamide (R04640, EC 5.3.1.16). Catalysed by phosphoribosylformimino-5-aminoimidazole carboxamide ribotide isomerase: hisA (DSM104440_03208).
5. N-(5'-Phospho-D-1'-ribulosylformimino)-5-amino-1-(5''-phospho-D-ribosyl)-4-imidazolecarboxamide => D-erythro-1-(Imidazol-4-yl)glycerol 3-phosphate. N-(5'-Phospho-D-1'-ribulosylformimino)-5-amino-1-(5''-phospho-D-ribosyl)-4-imidazolecarboxamide + L-Glutamine <=> D-erythro-1-(Imidazol-4-yl)glycerol 3-phosphate + 1-(5'-Phosphoribosyl)-5-amino-4-imidazolecarboxamide + L-Glutamate (R04558, EC 4.3.2.10). Catalysed by imidazole glycerol-phosphate synthase subunit HisF: hisF (DSM104440_03207); imidazole glycerol-phosphate synthase subunit HisH: hisH (DSM104440_03209).
6. D-erythro-1-(Imidazol-4-yl)glycerol 3-phosphate => 3-(Imidazol-4-yl)-2-oxopropyl phosphate. D-erythro-1-(Imidazol-4-yl)glycerol 3-phosphate <=> 3-(Imidazol-4-yl)-2-oxopropyl phosphate + H2O (R03457, EC 4.2.1.19). Catalysed by imidazoleglycerol-phosphate dehydratase: hisB (DSM104440_03210).
7. 3-(Imidazol-4-yl)-2-oxopropyl phosphate => L-Histidinol phosphate. L-Histidinol phosphate + 2-Oxoglutarate <=> 3-(Imidazol-4-yl)-2-oxopropyl phosphate + L-Glutamate (R03243, EC 2.6.1.9). Catalysed by histidinol-phosphate aminotransferase: hisC (DSM104440_02368), hisC2 (DSM104440_03211).
8. L-Histidinol phosphate => L-Histidinol. L-Histidinol phosphate + H2O <=> L-Histidinol + Orthophosphate (R03013, EC 3.1.3.15). Catalysed by histidinol-phosphatase: serB1 (DSM104440_00818).
9. L-Histidinol => L-Histidinal. L-Histidinol + NAD+ <=> L-Histidinal + NADH + H+ (R03012, EC 1.1.1.23). Catalysed by histidinol dehydrogenase: hisD (DSM104440_03212).
10. L-Histidinal => L-Histidine. L-Histidinal + H2O + NAD+ <=> L-Histidine + NADH + H+ (R01163, EC 1.1.1.23). Catalysed by histidinol dehydrogenase: hisD.

Shikimate pathway, phosphoenolpyruvate + erythrose-4P => chorismate (module M00022, complete in this genome)
1. Phosphoenolpyruvate + D-Erythrose 4-phosphate => 2-Dehydro-3-deoxy-D-arabino-heptonate 7-phosphate. Phosphoenolpyruvate + D-Erythrose 4-phosphate + H2O <=> 2-Dehydro-3-deoxy-D-arabino-heptonate 7-phosphate + Orthophosphate (R01826, EC 2.5.1.54). Catalysed by 3-deoxy-7-phosphoheptulonate synthase: aroG_1 (DSM104440_02542), aroG_2 (DSM104440_02543); 3-deoxy-7-phosphoheptulonate synthase: aroF (DSM104440_02541).
2. 2-Dehydro-3-deoxy-D-arabino-heptonate 7-phosphate => 3-Dehydroquinate. 2-Dehydro-3-deoxy-D-arabino-heptonate 7-phosphate <=> 3-Dehydroquinate + Orthophosphate (R03083, EC 4.2.3.4). Catalysed by 3-dehydroquinate synthase: aroB (DSM104440_00020).
3. 3-Dehydroquinate => 3-Dehydroshikimate. 3-Dehydroquinate <=> 3-Dehydroshikimate + H2O (R03084, EC 4.2.1.10). Catalysed by 3-dehydroquinate dehydratase II: aroQ (DSM104440_03740).
4. 3-Dehydroshikimate => Shikimate. Shikimate + NADP+ <=> 3-Dehydroshikimate + NADPH + H+ (R02413, EC 1.1.1.25). Catalysed by shikimate dehydrogenase: aroE (DSM104440_03703).
5. Shikimate => Shikimate 3-phosphate. ATP + Shikimate <=> ADP + Shikimate 3-phosphate (R02412, EC 2.7.1.71). Catalysed by shikimate kinase: aroK (DSM104440_00021); shikimate kinase / 3-dehydroquinate synthase: aroB.
6. Shikimate 3-phosphate => 5-O-(1-Carboxyvinyl)-3-phosphoshikimate. Phosphoenolpyruvate + Shikimate 3-phosphate <=> Orthophosphate + 5-O-(1-Carboxyvinyl)-3-phosphoshikimate (R03460, EC 2.5.1.19). Catalysed by 3-phosphoshikimate 1-carboxyvinyltransferase: aroA (DSM104440_02366).
7. 5-O-(1-Carboxyvinyl)-3-phosphoshikimate => Chorismate. 5-O-(1-Carboxyvinyl)-3-phosphoshikimate <=> Chorismate + Orthophosphate (R01714, EC 4.2.3.5). Catalysed by chorismate synthase: aroC (DSM104440_01467).

Tryptophan biosynthesis, chorismate => tryptophan (module M00023, complete in this genome)
1. Chorismate => Anthranilate. Chorismate + Ammonia <=> Anthranilate + Pyruvate + H2O (R00985, EC 4.1.3.27). Catalysed by anthranilate synthase component I: trpE (DSM104440_00478); anthranilate synthase component II: trpG (DSM104440_00479). Alternatively: Chorismate + L-Glutamine <=> Anthranilate + Pyruvate + L-Glutamate (R00986, EC 4.1.3.27). Catalysed by anthranilate synthase component I: trpE; anthranilate synthase component II: trpG.
2. Anthranilate => N-(5-Phospho-D-ribosyl)anthranilate. N-(5-Phospho-D-ribosyl)anthranilate + Diphosphate <=> Anthranilate + 5-Phospho-alpha-D-ribose 1-diphosphate (R01073, EC 2.4.2.18). Catalysed by anthranilate phosphoribosyltransferase: trpD (DSM104440_00480).
3. N-(5-Phospho-D-ribosyl)anthranilate <=> 1-(2-Carboxyphenylamino)-1-deoxy-D-ribulose 5-phosphate (R03509, EC 5.3.1.24). Catalysed by phosphoribosylanthranilate isomerase: trpF (DSM104440_01487).
4. 1-(2-Carboxyphenylamino)-1-deoxy-D-ribulose 5-phosphate => Indoleglycerol phosphate. 1-(2-Carboxyphenylamino)-1-deoxy-D-ribulose 5-phosphate <=> Indoleglycerol phosphate + CO2 + H2O (R03508, EC 4.1.1.48). Catalysed by indole-3-glycerol phosphate synthase: trpC (DSM104440_00481).
5. Indoleglycerol phosphate => L-Tryptophan. L-Serine + Indoleglycerol phosphate <=> L-Tryptophan + D-Glyceraldehyde 3-phosphate + H2O (R02722, EC 4.2.1.20). Catalysed by tryptophan synthase alpha chain: trpA (DSM104440_01489); tryptophan synthase beta chain: trpB (DSM104440_01488).

Glycolysis, core module involving three-carbon compounds (module M00002, complete in this genome)
1. Glycerone phosphate <=> D-Glyceraldehyde 3-phosphate. D-Glyceraldehyde 3-phosphate <=> Glycerone phosphate (R01015, EC 5.3.1.1). Catalysed by triosephosphate isomerase (TIM): tpiA (DSM104440_02916).
2. D-Glyceraldehyde 3-phosphate <=> 3-Phospho-D-glyceroyl phosphate. D-Glyceraldehyde 3-phosphate + Orthophosphate + NAD+ <=> 3-Phospho-D-glyceroyl phosphate + NADH + H+ (R01061, EC 1.2.1.12). Catalysed by glyceraldehyde 3-phosphate dehydrogenase (phosphorylating): gap (DSM104440_03270).
3. 3-Phospho-D-glyceroyl phosphate <=> 3-Phospho-D-glycerate. ATP + 3-Phospho-D-glycerate <=> ADP + 3-Phospho-D-glyceroyl phosphate (R01512, EC 2.7.2.3). Catalysed by phosphoglycerate kinase: pgk (DSM104440_03273).
4. 3-Phospho-D-glycerate <=> 2-Phospho-D-glycerate. 2-Phospho-D-glycerate <=> 3-Phospho-D-glycerate (R01518, EC 5.4.2.11). Catalysed by 2,3-bisphosphoglycerate-dependent phosphoglycerate mutase: gpmA (DSM104440_00690); 2,3-bisphosphoglycerate-dependent phosphoglycerate mutase: pspB (DSM104440_02325).
5. 2-Phospho-D-glycerate <=> Phosphoenolpyruvate. 2-Phospho-D-glycerate <=> Phosphoenolpyruvate + H2O (R00658, EC 4.2.1.11). Catalysed by enolase 1/2/3: eno (DSM104440_02832).
6. Phosphoenolpyruvate => Pyruvate. ATP + Pyruvate <=> ADP + Phosphoenolpyruvate (R00200, EC 2.7.1.40). Catalysed by pyruvate kinase: pykA (DSM104440_03274).

Ornithine biosynthesis, glutamate => ornithine (module M00028, complete in this genome)
1. L-Glutamate => N-Acetyl-L-glutamate. Acetyl-CoA + L-Glutamate <=> CoA + N-Acetyl-L-glutamate (R00259, EC 2.3.1.1). Catalysed by glutamate N-acetyltransferase / amino-acid N-acetyltransferase: argJ (DSM104440_00655); amino-acid N-acetyltransferase: argA (DSM104440_03261).
2. N-Acetyl-L-glutamate => N-Acetyl-L-glutamate 5-phosphate. ATP + N-Acetyl-L-glutamate <=> ADP + N-Acetyl-L-glutamate 5-phosphate (R02649, EC 2.7.2.8). Catalysed by acetylglutamate kinase: argB (DSM104440_03134).
3. N-Acetyl-L-glutamate 5-phosphate => N-Acetyl-L-glutamate 5-semialdehyde. N-Acetyl-L-glutamate 5-semialdehyde + Orthophosphate + NADP+ <=> N-Acetyl-L-glutamate 5-phosphate + NADPH + H+ (R03443, EC 1.2.1.38). Catalysed by N-acetyl-gamma-glutamyl-phosphate reductase: argC (DSM104440_00488).
4. N-Acetyl-L-glutamate 5-semialdehyde => N-Acetylornithine. N-Acetylornithine + 2-Oxoglutarate <=> N-Acetyl-L-glutamate 5-semialdehyde + L-Glutamate (R02283, EC 2.6.1.11). Catalysed by acetylornithine/N-succinyldiaminopimelate aminotransferase: argD.
5. N-Acetylornithine => L-Ornithine. N-Acetylornithine + L-Glutamate <=> L-Ornithine + N-Acetyl-L-glutamate (R02282, EC 2.3.1.35). Catalysed by glutamate N-acetyltransferase / amino-acid N-acetyltransferase: argJ.

Citrate cycle, first carbon oxidation, oxaloacetate => 2-oxoglutarate (module M00010, complete in this genome)
1. Oxaloacetate + Acetyl-CoA => Citrate. Citrate + CoA <=> Acetyl-CoA + H2O + Oxaloacetate (R00351, EC 2.3.3.1, 2.3.3.5). Catalysed by citrate synthase: gltA (DSM104440_01712); 2-methylcitrate synthase: prpC_2 (DSM104440_01701).
2. Citrate => Isocitrate. Citrate <=> cis-Aconitate + H2O (R01325, EC 4.2.1.3). Catalysed by aconitate hydratase A / 2-methylisocitrate dehydratase: citB (DSM104440_01697). Then: Isocitrate <=> cis-Aconitate + H2O (R01900, EC 4.2.1.3). Catalysed by aconitate hydratase A / 2-methylisocitrate dehydratase: citB. Alternatively: Citrate <=> Isocitrate (R01324, EC 4.2.1.3). Catalysed by aconitate hydratase A / 2-methylisocitrate dehydratase: citB.
3. Isocitrate => 2-Oxoglutarate. Isocitrate + NADP+ <=> Oxalosuccinate + NADPH + H+ (R01899, EC 1.1.1.42). Catalysed by isocitrate dehydrogenase: icd (DSM104440_01248). Then: Oxalosuccinate <=> 2-Oxoglutarate + CO2 (R00268, EC 1.1.1.42). Catalysed by isocitrate dehydrogenase: icd. Alternatively: Isocitrate + NADP+ <=> 2-Oxoglutarate + CO2 + NADPH + H+ (R00267, EC 1.1.1.42). Catalysed by isocitrate dehydrogenase: icd. Alternatively: Isocitrate + NAD+ <=> 2-Oxoglutarate + CO2 + NADH + H+ (R00709, EC 1.1.1.41). Catalysed by isocitrate dehydrogenase (NAD+): hicd (DSM104440_01883).

Serine biosynthesis, glycerate-3P => serine (module M00020, complete in this genome)
1. 3-Phospho-D-glycerate <=> 3-Phosphonooxypyruvate. 3-Phospho-D-glycerate + NAD+ <=> 3-Phosphonooxypyruvate + NADH + H+ (R01513, EC 1.1.1.95). Catalysed by D-3-phosphoglycerate dehydrogenase / 2-oxoglutarate reductase: serA (DSM104440_02370).
2. 3-Phosphonooxypyruvate <=> O-Phospho-L-serine. O-Phospho-L-serine + 2-Oxoglutarate <=> 3-Phosphonooxypyruvate + L-Glutamate (R04173, EC 2.6.1.52). Catalysed by phosphoserine aminotransferase: serC (DSM104440_02371).
3. O-Phospho-L-serine => L-Serine. O-Phospho-L-serine + H2O <=> L-Serine + Orthophosphate (R00582, EC 3.1.3.3). Catalysed by phosphoserine phosphatase: DSM104440_01211.

Proline biosynthesis, glutamate => proline (module M00015, complete in this genome)
1. L-Glutamate => L-Glutamyl 5-phosphate. ATP + L-Glutamate <=> ADP + L-Glutamyl 5-phosphate (R00239, EC 2.7.2.11). Catalysed by glutamate 5-kinase: proB (DSM104440_02782).
2. L-Glutamyl 5-phosphate => L-Glutamate 5-semialdehyde. L-Glutamate 5-semialdehyde + Orthophosphate + NADP+ <=> L-Glutamyl 5-phosphate + NADPH + H+ (R03313, EC 1.2.1.41). Catalysed by glutamate-5-semialdehyde dehydrogenase: proA_1 (DSM104440_00161).
3. L-Glutamate 5-semialdehyde => (S)-1-Pyrroline-5-carboxylate. L-Glutamate 5-semialdehyde <=> (S)-1-Pyrroline-5-carboxylate + H2O (R03314). Non-enzymatic.
4. (S)-1-Pyrroline-5-carboxylate => L-Proline. L-Proline + NADP+ <=> (S)-1-Pyrroline-5-carboxylate + NADPH + H+ (R01251, EC 1.5.1.2). Catalysed by pyrroline-5-carboxylate reductase: proC (DSM104440_00133).

Arginine biosynthesis, ornithine => arginine (module M00844, complete in this genome)
1. Carbamoyl phosphate + L-Ornithine => L-Citrulline. Carbamoyl phosphate + L-Ornithine <=> Orthophosphate + L-Citrulline (R01398, EC 2.1.3.3). Catalysed by ornithine carbamoyltransferase: argF (DSM104440_03240).
2. L-Citrulline + L-Aspartate => N-(L-Arginino)succinate. ATP + L-Citrulline + L-Aspartate <=> AMP + Diphosphate + N-(L-Arginino)succinate (R01954, EC 6.3.4.5). Catalysed by argininosuccinate synthase: argG (DSM104440_03239).
3. N-(L-Arginino)succinate => L-Arginine + Fumarate. N-(L-Arginino)succinate <=> Fumarate + L-Arginine (R01086, EC 4.3.2.1). Catalysed by argininosuccinate lyase: argH_1 (DSM104440_02746), argH_2 (DSM104440_03695).

Cysteine biosynthesis, serine => cysteine (module M00021, complete in this genome)
1. L-Serine => O-Acetyl-L-serine. L-Serine + Acetyl-CoA <=> O-Acetyl-L-serine + CoA (R00586, EC 2.3.1.30). Catalysed by serine O-acetyltransferase: cysE (DSM104440_01196).
2. O-Acetyl-L-serine + Hydrogen sulfide => L-Cysteine. O-Acetyl-L-serine + Hydrogen sulfide <=> L-Cysteine + Acetate (R00897, EC 2.5.1.47). Catalysed by cysteine synthase: cbs (DSM104440_03648).

Pentose phosphate pathway, non-oxidative phase, fructose-6P => ribose-5P (module M00007, partly present)
1. D-Fructose 6-phosphate + D-Glyceraldehyde 3-phosphate <=> D-Erythrose 4-phosphate + D-Xylulose 5-phosphate (R01067, EC 2.2.1.1). Catalysed by transketolase: tktA (DSM104440_03268).
2. D-Erythrose 4-phosphate + D-Fructose 6-phosphate <=> Sedoheptulose 7-phosphate + D-Glyceraldehyde 3-phosphate. Reaction R08575. No gene is listed for this step.
3. Sedoheptulose 7-phosphate + D-Glyceraldehyde 3-phosphate <=> D-Ribose 5-phosphate + D-Xylulose 5-phosphate (R01641, EC 2.2.1.1). Catalysed by transketolase: tktA.
4. D-Xylulose 5-phosphate <=> D-Ribulose 5-phosphate. D-Ribulose 5-phosphate <=> D-Xylulose 5-phosphate (R01529, EC 5.1.3.1). Catalysed by ribulose-phosphate 3-epimerase: rpe (DSM104440_00477).
5. D-Ribulose 5-phosphate <=> D-Ribose 5-phosphate. D-Ribose 5-phosphate <=> D-Ribulose 5-phosphate (R01056, EC 5.3.1.6). Catalysed by ribose 5-phosphate isomerase A: rpiA (DSM104440_03257).

Tyrosine biosynthesis, chorismate => HPP => tyrosine (module M00025, partly present)
1. Chorismate <=> Prephenate (R01715, EC 5.4.99.5). Catalysed by chorismate mutase / prephenate dehydratase: pheA (DSM104440_02369).
2. Prephenate => 3-(4-Hydroxyphenyl)pyruvate. Prephenate + NAD+ <=> 3-(4-Hydroxyphenyl)pyruvate + CO2 + NADH + H+ (R01728, EC 1.3.1.12). Catalysed by prephenate dehydrogenase: tyrC (DSM104440_02367).
3. 3-(4-Hydroxyphenyl)pyruvate => L-Tyrosine. L-Tyrosine + 2-Oxoglutarate <=> 3-(4-Hydroxyphenyl)pyruvate + L-Glutamate (R00734, EC 2.6.1.1, 2.6.1.9). Catalysed by aspartate aminotransferase: aatA (DSM104440_02043); histidinol-phosphate aminotransferase: hisC, hisC2.

Isoleucine biosynthesis, pyruvate => 2-oxobutanoate (module M00535, partly present)
1. Pyruvate => (R)-2-Methylmalate. Reaction R07399. No gene is listed for this step.
2. (R)-2-Methylmalate => 2-Methylmaleate. (R)-2-Methylmalate <=> 2-Methylmaleate + H2O (R03896, EC 4.2.1.35). Catalysed by 3-isopropylmalate/(R)-2-methylmalate dehydratase large subunit: leuC (DSM104440_01478); 3-isopropylmalate/(R)-2-methylmalate dehydratase small subunit: leuD (DSM104440_01482).
3. 2-Methylmaleate => D-erythro-3-Methylmalate. 2-Methylmaleate + H2O <=> D-erythro-3-Methylmalate (R03898, EC 4.2.1.35). Catalysed by 3-isopropylmalate/(R)-2-methylmalate dehydratase large subunit: leuC; 3-isopropylmalate/(R)-2-methylmalate dehydratase small subunit: leuD.
4. D-erythro-3-Methylmalate => 2-Oxobutanoate. 2-Oxobutanoate + CO2 + NADH + H+ <=> D-erythro-3-Methylmalate + NAD+ (R00994, EC 1.1.1.85). Catalysed by 3-isopropylmalate dehydrogenase: leuB (DSM104440_01483).

Formaldehyde assimilation, ribulose monophosphate pathway (module M00345, partly present)
1. D-Ribulose 5-phosphate + Formaldehyde <=> D-arabino-Hex-3-ulose 6-phosphate. Reaction R05338. No gene is listed for this step.
2. D-arabino-Hex-3-ulose 6-phosphate <=> D-Fructose 6-phosphate. Reaction R05339. No gene is listed for this step.
3. D-Fructose 6-phosphate <=> D-Fructose 1,6-bisphosphate. ATP + D-Fructose 6-phosphate <=> ADP + D-Fructose 1,6-bisphosphate (R00756, EC 2.7.1.11). Catalysed by ATP-dependent phosphofructokinase / diphosphate-dependent phosphofructokinase: pfp (DSM104440_02803).
4. D-Fructose 1,6-bisphosphate <=> D-Glyceraldehyde 3-phosphate. D-Fructose 1,6-bisphosphate <=> Glycerone phosphate + D-Glyceraldehyde 3-phosphate (R01068, EC 4.1.2.13). Catalysed by fructose-bisphosphate aldolase, class II: cbbA (DSM104440_03276).

Further reactions
L-Threonine => 2-Oxobutanoate. L-Threonine <=> 2-Oxobutanoate + Ammonia (R00996, EC 4.3.1.19). Catalysed by threonine dehydratase: tdcB (DSM104440_02883), ilvA (DSM104440_03256).
L-Methionine => S-Adenosyl-L-methionine. Orthophosphate + Diphosphate + S-Adenosyl-L-methionine <=> ATP + L-Methionine + H2O (R00177, EC 2.5.1.6). Catalysed by S-adenosylmethionine synthetase: metK (DSM104440_03114).
O-Phospho-L-homoserine => L-Threonine. O-Phospho-L-homoserine + H2O <=> L-Threonine + Orthophosphate (R01466, EC 4.2.3.1). Catalysed by threonine synthase: thrC (DSM104440_02205).
Prephenate => Phenylpyruvate. Prephenate <=> Phenylpyruvate + H2O + CO2 (R01373, EC 4.2.1.51). Catalysed by chorismate mutase / prephenate dehydratase: pheA.
Phenylpyruvate => L-Phenylalanine. L-Phenylalanine + 2-Oxoglutarate <=> Phenylpyruvate + L-Glutamate (R00694, EC 2.6.1.1, 2.6.1.9). Catalysed by aspartate aminotransferase: aatA; histidinol-phosphate aminotransferase: hisC, hisC2.
L-Arogenate => L-Phenylalanine. L-Arogenate <=> L-Phenylalanine + H2O + CO2 (R00691, EC 4.2.1.51). Catalysed by chorismate mutase / prephenate dehydratase: pheA.
D-Ribose 5-phosphate => 5-Phospho-alpha-D-ribose 1-diphosphate. ATP + D-Ribose 5-phosphate <=> AMP + 5-Phospho-alpha-D-ribose 1-diphosphate (R01049, EC 2.7.6.1). Catalysed by ribose-phosphate pyrophosphokinase: prs (DSM104440_00425).
3-Methyl-2-oxobutanoic acid => alpha-Isopropylmalate. alpha-Isopropylmalate + CoA <=> Acetyl-CoA + 3-Methyl-2-oxobutanoic acid + H2O (R01213, EC 2.3.3.13). Catalysed by 2-isopropylmalate synthase: leuA (DSM104440_01239).
alpha-Isopropylmalate => (2R,3S)-3-Isopropylmalate. (2R,3S)-3-Isopropylmalate <=> alpha-Isopropylmalate (R10170, EC 4.2.1.33). Catalysed by 3-isopropylmalate/(R)-2-methylmalate dehydratase large subunit: leuC; 3-isopropylmalate/(R)-2-methylmalate dehydratase small subunit: leuD.
(2R,3S)-3-Isopropylmalate => 4-Methyl-2-oxopentanoate. (2R,3S)-3-Isopropylmalate + NAD+ <=> 4-Methyl-2-oxopentanoate + CO2 + NADH + H+ (R10052, EC 1.1.1.85). Catalysed by 3-isopropylmalate dehydrogenase: leuB.
L-Aspartate <=> Oxaloacetate. L-Aspartate + 2-Oxoglutarate <=> Oxaloacetate + L-Glutamate (R00355, EC 2.6.1.1). Catalysed by aspartate aminotransferase: aatA.
L-Aspartate => L-Asparagine. ATP + L-Aspartate + L-Glutamine + H2O <=> AMP + Diphosphate + L-Asparagine + L-Glutamate (R00578, EC 6.3.5.4). Catalysed by asparagine synthase (glutamine-hydrolysing): asnB (DSM104440_03331).
L-Glutamate => L-Glutamine. ATP + L-Glutamate + Ammonia <=> ADP + Orthophosphate + L-Glutamine (R00253, EC 6.3.1.2). Catalysed by glutamine synthetase: ipuC (DSM104440_01150).
L-Glutamine => L-Glutamate. 2 L-Glutamate + NADP+ <=> L-Glutamine + 2-Oxoglutarate + NADPH + H+ (R00114, EC 1.4.1.13). Catalysed by glutamate synthase (NADPH) small chain: gltD (DSM104440_03760).
L-Threonine <=> Glycine. L-Threonine <=> Glycine + Acetaldehyde (R00751, EC 4.1.2.48). Catalysed by threonine aldolase: ltaE (DSM104440_01862).
Glycine <=> L-Serine. 5,10-Methylenetetrahydrofolate + Glycine + H2O <=> Tetrahydrofolate + L-Serine (R00945, EC 2.1.2.1). Catalysed by glycine hydroxymethyltransferase: glyA_1 (DSM104440_01528), glyA_2 (DSM104440_02331).
L-Serine => Pyruvate. L-Serine <=> Pyruvate + Ammonia (R00220, EC 4.3.1.19). Catalysed by threonine dehydratase: tdcB, ilvA.
(S)-1-Pyrroline-5-carboxylate => L-Proline. L-Proline + NAD+ <=> (S)-1-Pyrroline-5-carboxylate + NADH + H+ (R01248, EC 1.5.1.2). Catalysed by pyrroline-5-carboxylate reductase: proC.
O-Phospho-L-serine => L-Cysteine. O-Phospho-L-serine + Hydrogen sulfide <=> L-Cysteine + Orthophosphate (R07274, EC 2.5.1.47). Catalysed by cysteine synthase: cbs.
L-Phenylalanine => L-Tyrosine. Tetrahydrobiopterin + L-Phenylalanine + Oxygen <=> Dihydrobiopterin + L-Tyrosine + H2O (R01795, EC 1.14.16.1). Catalysed by phenylalanine-4-hydroxylase: phhA (DSM104440_02990).
O-Acetyl-L-serine => S-Sulfo-L-cysteine. O-Acetyl-L-serine + Thiosulfate <=> S-Sulfo-L-cysteine + Acetate (R03132, EC 2.5.1.144). Catalysed by S-sulfo-L-cysteine synthase (O-acetyl-L-serine-dependent): cysM (DSM104440_02348).
L-Histidinol => L-Histidine. L-Histidinol + 2 NAD+ + H2O <=> L-Histidine + 2 NADH + 2 H+ (R01158, EC 1.1.1.23). Catalysed by histidinol dehydrogenase: hisD.
L-Leucine <=> 4-Methyl-2-oxopentanoate. L-Leucine + 2-Oxoglutarate <=> 4-Methyl-2-oxopentanoate + L-Glutamate (R01090, EC 2.6.1.42). Catalysed by branched-chain amino acid aminotransferase: ilvE.

Modules complete in this genome
Valine/isoleucine biosynthesis, pyruvate => valine / 2-oxobutanoate => isoleucine (M00019)
Serine biosynthesis, glycerate-3P => serine (M00020)
Cysteine biosynthesis, serine => cysteine (M00021)
Shikimate pathway, phosphoenolpyruvate + erythrose-4P => chorismate (M00022)
Tryptophan biosynthesis, chorismate => tryptophan (M00023)
Histidine biosynthesis, PRPP => histidine (M00026)
Ornithine biosynthesis, glutamate => ornithine (M00028)
Citrate cycle, first carbon oxidation, oxaloacetate => 2-oxoglutarate (M00010)
Glycolysis, core module involving three-carbon compounds (M00002)
PRPP biosynthesis, ribose-5P => PRPP (M00005)
Proline biosynthesis, glutamate => proline (M00015)
Lysine biosynthesis, succinyl-DAP pathway, aspartate => lysine (M00016)
Methionine biosynthesis, aspartate => homoserine => methionine (M00017)
Threonine biosynthesis, aspartate => homoserine => threonine (M00018)
Isoleucine biosynthesis, threonine => 2-oxobutanoate => isoleucine (M00570)
Leucine biosynthesis, 2-oxoisovalerate => 2-oxoisocaproate (M00432)
Arginine biosynthesis, ornithine => arginine (M00844)
